One subsystem of Model Exported from COBRA Toolbox (emilpaulitz/PCM), a genome-scale metabolic model of an organism or community that the file does not name: 6 reactions and 4 genes.

1. 1-deoxy-D-xylulose-5-phosphate_isomeroreductase, EC 1.1.1.267
   Nicotinamide adenine dinucleotide phosphate + 2-C-Methyl-D-erythritol_4-phosphate <-> Nicotinamide adenine dinucleotide phosphate - reduced + H+, proton + 1-Deoxy-D-xylulose_5-phosphate  (chloroplast)
   Genes: ATSus_1_5G61320
   Rhea 13717, 13718; KEGG R05688; MetaNetX MNXR153413

2. 1-deoxy-D-xylulose-5-phosphate_synthase, EC 2.2.1.7
   Pyruvate + H+, proton + Glyceraldehyde 3-phosphate -> CO2, carbon dioxide + 1-Deoxy-D-xylulose_5-phosphate  (chloroplast)
   Genes: ATSus_1_4G22840
   Rhea 12605, 12606; KEGG R05636; MetaNetX MNXR153417

3. 2-C-methyl-D-erythritol 4-phosphate cytidylyltransferase, EC 2.7.7.60
   Cytidine triphosphate + H+, proton + 2-C-Methyl-D-erythritol_4-phosphate <-> Diphosphate, Pyrophosphate + 4-Cytidine_5-diphospho-2-C-methyl-D-erythritol  (chloroplast)
   Genes: ATSus_1_2G11480
   Rhea 13429, 13430; KEGG R05633; MetaNetX MNXR153215

4. CDP-ME_kinase, EC 2.7.1.148
   Adenosine 5-triphosphate + 4-Cytidine_5-diphospho-2-C-methyl-D-erythritol -> Adenosine 5-diphosphate + H+, proton + 2-Phospho-4-cytidine_5-diphospho-2-C-methyl-D-erythritol  (chloroplast)
   Genes: ATSus_1_2G26200
   Rhea 18437, 18438; KEGG R05634; MetaNetX MNXR153163

5. (E)-4-hydroxy-3-methylbut-2-enyl-diphosphate synthase, EC 1.17.7.1
   H+, proton + 2 Reduced ferredoxin + 2-C-Methyl-D-erythritol 2 4-cyclodiphosphate -> H2O, water + 2 Oxidized ferredoxin + [PR0101] 1-Hydroxy-2-methyl-2-butenyl_4-diphosphate  (chloroplast)
   KEGG R08689; MetaNetX MNXR196167

6. dimethylallyltranstransferase_d0, EC 2.5.1.1
   [PR0101] Isopentenyl_diphosphate + Dimethylallyl_diphosphate -> Diphosphate, Pyrophosphate + Geranyl_diphosphate  (chloroplast)
   Rhea 22408, 22409; KEGG R01658; MetaNetX MNXR97512

Genes: ATSus_1_4G22840, ATSus_1_5G61320, ATSus_1_2G11480, ATSus_1_2G26200

Subsystem: terpenoid backbone biosynthesis, MEP/DOXP pathway